Shewanella_oneidensis_MR-1_SEED_model (yw595/SEED): Serine Biosynthesis
Organism: Shewanella oneidensis
3 reactions and 5 genes.

1. 3-Phospho-D-glycerate:NAD+ 2-oxidoreductase (rxn01101), EC 1.1.1.95
   NAD + 3-Phosphoglycerate <-> NADH + H+ + 3-Phosphonooxypyruvate  (cytosol)
   Genes: (peg.3304) or (peg.549) or (peg.802)

2. 3-Phosphoserine:2-oxoglutarate aminotransferase (rxn02914), EC 2.6.1.52
   2-Oxoglutarate + phosphoserine <-> L-Glutamate + 3-Phosphonooxypyruvate  (cytosol)
   Genes: peg.2182

3. L-O-Phosphoserine phosphohydrolase (rxn00420), EC 3.1.3.3
   H2O + phosphoserine -> Phosphate + L-Serine + H+  (cytosol)
   Genes: peg.1134

Genes: peg.3304, peg.549, peg.802, peg.2182, peg.1134